model_with_databases_subs (diCenzo-Lab/011_2023_Soybean_FBA): Purine metabolism rn01100 Metabolic pathways rn01232 Nucleotide metabolism
Organism: an organism or community that the file does not name
9 reactions and 47 genes.

1. Leave R ADENOSINE-KINASE-RXN c (Leave_MNXR95456_c)
   Leave_ADENOSINE + Leave_ATP -> Leave_ADP + Leave_AMP + Leave_PROTON  (cytosol)
   Genes: Leave_GN7V-66442 or Leave_GN7V-49849 or Leave_GN7V-51287 or Leave_GN7V-51617 or Leave_GN7V-52350 or Leave_GN7V-53943

2. Root R ADENOSINE-KINASE-RXN c (Root_MNXR95456_c)
   Root_ADENOSINE + Root_ATP -> Root_ADP + Root_AMP + Root_PROTON  (cytosol)
   Genes: Root_GN7V-66442 or Root_GN7V-49849 or Root_GN7V-51287 or Root_GN7V-51617 or Root_GN7V-52350 or Root_GN7V-53943

3. Nodule R HYPOXANPRIBOSYLTRAN-RXN c (Nodule_MNXR145268_c)
   Nodule_IMP + Nodule_PPI <-> Nodule_HYPOXANTHINE + Nodule_PRPP  (cytosol)
   Genes: Nodule_GN7V-51207

4. Nodule R RXN0-366 c (Nodule_MNXR145107_c)
   Nodule_GUANOSINE + Nodule_MNXM2 -> Nodule_MNXM242 + Nodule_MNXM259  (cytosol)

5. Nodule R RXN0-5462 c (Nodule_MNXR102043_c)
   Nodule_GTP + Nodule_MNXM2 -> Nodule_GDP + Nodule_MNXM1 + Nodule_MNXM9  (cytosol)
   Genes: Nodule_GN7V-45261 or Nodule_GN7V-44675

6. Leave R ADENPRIBOSYLTRAN-RXN c (Leave_MNXR95482_c)
   Leave_ADENINE + Leave_PRPP -> Leave_AMP + Leave_PPI  (cytosol)
   Genes: Leave_GN7V-58410 or Leave_GN7V-58369 or Leave_GN7V-57701 or Leave_GN7V-63208 or Leave_GN7V-44091 or Leave_GN7V-61966 or Leave_GN7V-46845 or Leave_GN7V-60599 or Leave_GN7V-59032 or Leave_GN7V-59403 or Leave_GN7V-41294 or Leave_GN7V-65785 or Leave_GN7V-65867 or Leave_GN7V-67018

7. Leave R HYPOXANPRIBOSYLTRAN-RXN c (Leave_MNXR145268_c)
   Leave_IMP + Leave_PPI -> Leave_HYPOXANTHINE + Leave_PRPP  (cytosol)
   Genes: Leave_GN7V-46076 or Leave_GN7V-51207

8. Root R ADENPRIBOSYLTRAN-RXN c (Root_MNXR95482_c)
   Root_ADENINE + Root_PRPP -> Root_AMP + Root_PPI  (cytosol)
   Genes: Root_GN7V-58410 or Root_GN7V-58369 or Root_GN7V-57701 or Root_GN7V-63208 or Root_GN7V-44091 or Root_GN7V-61966 or Root_GN7V-46845 or Root_GN7V-60599 or Root_GN7V-59032 or Root_GN7V-59403 or Root_GN7V-41294 or Root_GN7V-65785 or Root_GN7V-65867 or Root_GN7V-67018

9. Root R HYPOXANPRIBOSYLTRAN-RXN c (Root_MNXR145268_c)
   Root_IMP + Root_PPI -> Root_HYPOXANTHINE + Root_PRPP  (cytosol)
   Genes: Root_GN7V-46076 or Root_GN7V-51207